Fatty acid biosynthesis in Prevotella nigrescens
Subsystem of 28133.90 (emmamglass/PATHGENN), a genome-scale metabolic model of Prevotella nigrescens. It holds 41 reactions and 11 genes.
The model file names no subsystems; reactions are grouped by the subsystem or pathway that their identifiers have in BiGG, VMH, KEGG or MetaCyc, so a group may be only a fragment of its pathway.
The model names genes by KEGG entries, such as pit:PIN17_A1071. These are probably homologs, not this organism's own genes.

1. C-acyltransferase(decarboxylating, oxoacyl- and enoyl-reducing) (rxn31275_c), EC 1.3.1.9, 2.3.1.86
   Myristoyl-ACP + NAD ⇌ (2E)-Tetradecenoyl-[acp] + NADH + 2 H+  (cytosol)
   Genes: pit:PIN17_A1071

2. C-acyltransferase(decarboxylating, oxoacyl- and enoyl-reducing and (rxn30116_c), EC 1.3.1.10, 2.3.1.85
   NADP + Myristoyl-ACP ⇌ NADPH + 2 H+ + (2E)-Tetradecenoyl-[acp]  (cytosol)
   Genes: pit:PIN17_A1071

3. Fatty-Acid Synthase (rxn31326_c), EC 2.3.1.85, 2.3.1.86, 4.2.1.59
   HMA ⇌ H2O + (2E)-Tetradecenoyl-[acp]  (cytosol)
   Genes: pit:PIN17_A1656

4. Acyl-Coenzyme A Ligase (rxn37337_c), EC 6.2.1.3
   Palmitate + ATP + CoA → Palmitoyl-CoA + PPi + AMP + H+  (cytosol)
   Genes: rhod:AOT96_12585 or pit:PIN17_A1268 or pit:PIN17_A0626 or bgm:CAL15_20670

5. Fatty-Acid Synthase (rxn31323_c), EC 2.3.1.85, 2.3.1.86, 4.2.1.58
   (R)-3-Hydroxyoctanoyl-[acyl-carrier protein] ⇌ H2O + (2E)-Octenoyl-[acp]  (cytosol)
   Genes: pit:PIN17_A1656

6. Enoyl-[Acyl-Carrier-Protein] Reductase (Nadph) (N-C8:0) (rxn34718_c), EC 1.3.1.10, 1.3.1.39, 2.3.1.85
   (2E)-Octenoyl-[acp] + NADPH + H+ ⇌ Octanoyl-ACP + NADP  (cytosol)
   Genes: pit:PIN17_A1071

7. Trans Oct-2-Enoyl-[Acp] Reductase (rxn25746_c), EC 1.3.1.9, 2.3.1.86
   NAD + Octanoyl-ACP ⇌ NADH + H+ + (2E)-Octenoyl-[acp]  (cytosol)
   Genes: pit:PIN17_A1071

8. Fatty-Acyl-Acp Hydrolase (N-C8:0) (rxn34727_c), EC 3.1.2.-, 3.1.2.14
   H2O + Octanoyl-ACP ⇌ octanoate + H+ + ACP  (cytosol)
   Genes: pit:PIN17_A1361

9. Fatty-Acyl-Acp Hydrolase (N-C10:0) (rxn34719_c), EC 3.1.2.-, 3.1.2.14
   H2O + Decanoyl-ACP ⇌ Decanoate + H+ + ACP  (cytosol)
   Genes: pit:PIN17_A1361

10. 3.1.2.21-RXN (rxn37968_c), EC 3.1.2.14
   H2O + Dodecanoyl-ACP ⇌ ddca + H+ + ACP  (cytosol)
   Genes: pit:PIN17_A1361

11. FabD (rxn30156_c), EC 2.3.1.39, 2.3.1.85, 2.3.1.86
   H+ + Malonyl-CoA + ACP ⇌ Malonyl-acyl-carrierprotein- + CoA  (cytosol)
   Genes: pit:PIN17_A1272

12. 3-oxo-hexanoyl-[acyl-carrier protein] synthase (rxn38482_c), EC 2.3.1.179, 2.3.1.180, 2.3.1.41
   Butyryl-ACP + Malonyl-acyl-carrierprotein- ⇌ CO2 + 3-Oxohexanoyl-[acp] + ACP  (cytosol)
   Genes: pit:PIN17_A0547

13. 3-Hydroxyhexanoyl-[Acyl-Carrier Protein] Reductase (rxn38484_c), EC 1.1.1.100, 2.3.1.85, 2.3.1.86
   NADP + D-3-Hydroxyhexanoyl-[acp] ⇌ 3-Oxohexanoyl-[acp] + NADPH  (cytosol)
   Genes: htr:EPV75_09745 or pit:PIN17_0326

14. 3-oxoacyl-[acyl-carrier-protein] synthase (rxn31276_c), EC 2.3.1.179, 2.3.1.180, 2.3.1.41
   Myristoyl-ACP + Malonyl-acyl-carrierprotein- ⇌ CO2 + 3-oxohexadecanoyl-acp + ACP  (cytosol)
   Genes: pit:PIN17_A0547

15. (3R)-3-Hydroxypalmitoyl-[acyl-carrier-protein]:NADP+ oxidoreductase (rxn31257_c), EC 1.1.1.100, 2.3.1.85, 2.3.1.86
   NADP + 2 H+ + R-3-hydroxypalmitoyl-acyl-carrierprotein- ⇌ 3-oxohexadecanoyl-acp + NADPH  (cytosol)
   Genes: htr:EPV75_09745 or pit:PIN17_0326

16. 3-oxo-decanoyl-[acyl-carrier protein] synthase (rxn38486_c), EC 2.3.1.179, 2.3.1.180, 2.3.1.41
   Octanoyl-ACP + Malonyl-acyl-carrierprotein- ⇌ CO2 + 3-oxodecanoyl-acp + ACP  (cytosol)
   Genes: pit:PIN17_A0547

17. (3R)-3-Hydroxydecanoyl-[acyl-carrier-protein]:NADP+ oxidoreductase (rxn31255_c), EC 1.1.1.100, 2.3.1.85, 2.3.1.86
   NADP + (R)-3-Hydroxydecanoyl-[acyl-carrier protein] ⇌ 3-oxodecanoyl-acp + NADPH + H+  (cytosol)
   Genes: htr:EPV75_09745 or pit:PIN17_0326

18. Beta-Ketoacyl-Acp Synthetase (rxn38490_c), EC 2.3.1.179, 2.3.1.180, 2.3.1.41
   Dodecanoyl-ACP + Malonyl-acyl-carrierprotein- ⇌ CO2 + 3-oxotetradecanoyl-acp + ACP  (cytosol)
   Genes: pit:PIN17_A0547

19. 3-Oxo-Meristoyl-[Acyl-Carrier Protein] Reductase (rxn38492_c), EC 1.1.1.100, 2.3.1.85, 2.3.1.86
   NADP + HMA ⇌ 3-oxotetradecanoyl-acp + NADPH  (cytosol)
   Genes: htr:EPV75_09745 or pit:PIN17_0326

20. 3-oxo-octanoyl-[acyl-carrier protein] synthase (rxn38485_c), EC 2.3.1.179, 2.3.1.180, 2.3.1.41
   H+ + Hexanoyl-ACP + Malonyl-acyl-carrierprotein- ⇌ CO2 + 3-oxooctanoyl-acp + ACP  (cytosol)
   Genes: pit:PIN17_A0547

21. (3R)-3-Hydroxyoctanoyl-[acyl-carrier-protein]:NADP+ oxidoreductase (rxn31256_c), EC 1.1.1.100, 2.3.1.85, 2.3.1.86
   NADP + (R)-3-Hydroxyoctanoyl-[acyl-carrier protein] ⇌ 3-oxooctanoyl-acp + NADPH + H+  (cytosol)
   Genes: htr:EPV75_09745 or pit:PIN17_0326

22. Acetoacetyl-[Acyl-Carrier Protein] Synthase (rxn37965_c), EC 2.3.1.179, 2.3.1.180, 2.3.1.41
   Acetyl-ACP + Malonyl-acyl-carrierprotein- ⇌ CO2 + Acetoacetyl-ACP + ACP  (cytosol)
   Genes: pit:PIN17_A0547

23. (3R)-3-Hydroxybutanoyl-[acyl-carrier protein]:NADP+ oxidoreductase (rxn31254_c), EC 1.1.1.100, 2.3.1.85, 2.3.1.86
   NADP + (R)-3-Hydroxybutanoyl-[acyl-carrier protein] ⇌ Acetoacetyl-ACP + NADPH  (cytosol)
   Genes: htr:EPV75_09745 or pit:PIN17_0326

24. 3-oxo-dodecanoyl-[acyl-carrier protein] synthase (rxn38487_c), EC 2.3.1.179, 2.3.1.180, 2.3.1.41
   Decanoyl-ACP + Malonyl-acyl-carrierprotein- ⇌ CO2 + 3-oxododecanoyl-acp + ACP  (cytosol)
   Genes: pit:PIN17_A0547

25. 3-Oxo-Dodecanoyl-[Acyl-Carrier Protein] Reductase (rxn38489_c), EC 1.1.1.100, 2.3.1.85, 2.3.1.86
   NADP + D-3-Hydroxydodecanoyl-[acp] ⇌ 3-oxododecanoyl-acp + NADPH  (cytosol)
   Genes: htr:EPV75_09745 or pit:PIN17_0326

26. 3-Oxoacyl-[Acyl-Carrier-Protein] Synthase Homolog (rxn30096_c), EC 2.3.1.-, 2.3.1.179, 2.3.1.41
   H+ + hexadecanoyl-acp + Malonyl-acyl-carrierprotein- ⇌ 3-Oxostearoyl-[acp] + CO2 + ACP  (cytosol)
   Genes: pit:PIN17_A0547

27. Fatty-Acid Synthase (rxn31322_c), EC 2.3.1.85, 2.3.1.86, 4.2.1.58
   D-3-Hydroxyhexanoyl-[acp] ⇌ H2O + (2E)-Hexenoyl-[acp]  (cytosol)
   Genes: pit:PIN17_A1656

28. Enoyl-[Acyl-Carrier-Protein] Reductase (Nadph) (N-C6:0) (rxn34717_c), EC 1.3.1.10, 1.3.1.39, 2.3.1.85
   (2E)-Hexenoyl-[acp] + NADPH + H+ ⇌ Hexanoyl-ACP + NADP  (cytosol)
   Genes: pit:PIN17_A1071

29. Trans Hex-2-Enoyl-[Acp]-Reductase (rxn25745_c), EC 1.3.1.9, 2.3.1.86
   NAD + Hexanoyl-ACP ⇌ NADH + H+ + (2E)-Hexenoyl-[acp]  (cytosol)
   Genes: pit:PIN17_A1071

30. Fatty-Acid Synthase (rxn31324_c), EC 2.3.1.85, 2.3.1.86, 4.2.1.58
   (R)-3-Hydroxydecanoyl-[acyl-carrier protein] ⇌ H2O + H+ + (2E)-Decenoyl-[acp]  (cytosol)
   Genes: pit:PIN17_A1656

31. 2enoyl-acp reductase (c10:0) (rxn31272_c), EC 1.3.1.9, 2.3.1.86
   Decanoyl-ACP + NAD ⇌ (2E)-Decenoyl-[acp] + NADH + 2 H+  (cytosol)
   Genes: pit:PIN17_A1071

32. Enoyl-[Acyl-Carrier-Protein] Reductase (Nadph) (N-C10:0) (rxn34709_c), EC 1.3.1.10, 2.3.1.85
   NADPH + 2 H+ + (2E)-Decenoyl-[acp] ⇌ NADP + Decanoyl-ACP  (cytosol)
   Genes: pit:PIN17_A1071

33. Crotonoyl-[Acyl-Carrier-Protein] Hydratase (rxn31321_c), EC 4.2.1.58
   (R)-3-Hydroxybutanoyl-[acyl-carrier protein] ⇌ H2O + But-2-enoyl-[acyl-carrier protein]  (cytosol)
   Genes: pit:PIN17_A1656

34. 2enoyl-acp reductase (c4:0) (rxn31253_c), EC 1.3.1.9, 2.3.1.86
   Butyryl-ACP + NAD ⇌ But-2-enoyl-[acyl-carrier protein] + NADH + 2 H+  (cytosol)
   Genes: pit:PIN17_A1071

35. Enoyl-[Acyl-Carrier-Protein] Reductase (Nadph) (N-C4:0) (rxn34716_c), EC 1.3.1.10
   NADPH + 2 H+ + But-2-enoyl-[acyl-carrier protein] ⇌ NADP + Butyryl-ACP  (cytosol)
   Genes: pit:PIN17_A1071

36. Fatty-Acid Synthase (rxn31325_c), EC 2.3.1.85, 2.3.1.86, 4.2.1.58
   D-3-Hydroxydodecanoyl-[acp] ⇌ H2O + (2E)-Dodecenoyl-[acp]  (cytosol)
   Genes: pit:PIN17_A1656

37. Trans Dodec-2-Enoyl-[Acp] Reductase (rxn25749_c), EC 1.3.1.9, 2.3.1.86
   Dodecanoyl-ACP + NAD ⇌ (2E)-Dodecenoyl-[acp] + NADH + 2 H+  (cytosol)
   Genes: pit:PIN17_A1071

38. Enoyl-[Acyl-Carrier-Protein] Reductase (Nadph) (N-C12:0) (rxn34710_c), EC 1.3.1.10, 1.3.1.39, 2.3.1.85
   NADPH + 2 H+ + (2E)-Dodecenoyl-[acp] ⇌ NADP + Dodecanoyl-ACP  (cytosol)
   Genes: pit:PIN17_A1071

39. Fatty-Acid Synthase (rxn31327_c), EC 2.3.1.85, 2.3.1.86, 4.2.1.61
   R-3-hydroxypalmitoyl-acyl-carrierprotein- + 2 H+ ⇌ H2O + (2E)-Hexadecenoyl-[acp]  (cytosol)
   Genes: pit:PIN17_A1656

40. Hexadecanoyl-[Acyl-Carrier Protein:Malonyl-Coa (rxn31887_c), EC 1.3.1.10, 2.3.1.85
   (2E)-Hexadecenoyl-[acp] + NADPH + H+ ⇌ hexadecanoyl-acp + NADP  (cytosol)
   Genes: pit:PIN17_A1071

41. 2enoyl-acp reductase (c16:0) (rxn31277_c), EC 1.3.1.9, 2.3.1.86
   NAD + hexadecanoyl-acp ⇌ NADH + H+ + (2E)-Hexadecenoyl-[acp]  (cytosol)
   Genes: pit:PIN17_A1071